Metabolic pathways - Spiribacter roseus (part 3 of 6)
KEGG pathway sros01100
Organism: Spiribacter roseus (Prokaryotes > Bacteria > other Gammaproteobacteria > Spiribacter)
Derived from the reference map by orthology, which does not show that the pathway is active here.

Lipoic acid biosynthesis, plants and bacteria, octanoyl-ACP => dihydrolipoyl-E2/H (module M00881, complete in this genome)
Step 1: Octanoyl-[acp] <=> [Lipoyl-carrier protein E2]-N6-octanoyl-L-lysine. Octanoyl-[acp] + Lipoyl-carrier protein E2 <=> [Lipoyl-carrier protein E2]-N6-octanoyl-L-lysine + Acyl-carrier protein (R12427, EC 2.3.1.181). Catalysed by lipoyl(octanoyl) transferase: BBH56_07200.
Step 2: [Lipoyl-carrier protein E2]-N6-octanoyl-L-lysine <=> Enzyme N6-(dihydrolipoyl)lysine. [Lipoyl-carrier protein E2]-N6-octanoyl-L-lysine + [Fe-S] cluster scaffold protein carrying a [4Fe-4S]2+ cluster + 2 S-Adenosyl-L-methionine + 2 Reduced [2Fe-2S] ferredoxin + 8 H+ <=> Enzyme N6-(dihydrolipoyl)lysine + [Fe-S] cluster scaffold protein + 2 Hydrogen sulfide + 4 Fe2+ + 2 L-Methionine + 2 5'-Deoxyadenosine + 2 Oxidized [2Fe-2S] ferredoxin (R12423, EC 2.8.1.8). Catalysed by lipoyl synthase: BBH56_00665.
Step 3: From the substrate of step 1: Octanoyl-[acp] <=> [Glycine cleavage system H]-N6-octanoyl-L-lysine. Octanoyl-[acp] + Glycine cleavage system H <=> [Glycine cleavage system H]-N6-octanoyl-L-lysine + Acyl-carrier protein (R12428, EC 2.3.1.181). Catalysed by lipoyl(octanoyl) transferase: BBH56_07200.
Step 4: [Glycine cleavage system H]-N6-octanoyl-L-lysine <=> Dihydrolipoylprotein. [Glycine cleavage system H]-N6-octanoyl-L-lysine + [Fe-S] cluster scaffold protein carrying a [4Fe-4S]2+ cluster + 2 S-Adenosyl-L-methionine + 2 Reduced [2Fe-2S] ferredoxin + 8 H+ <=> Dihydrolipoylprotein + [Fe-S] cluster scaffold protein + 2 Hydrogen sulfide + 4 Fe2+ + 2 L-Methionine + 2 5'-Deoxyadenosine + 2 Oxidized [2Fe-2S] ferredoxin (R12424, EC 2.8.1.8). Catalysed by lipoyl synthase: BBH56_00665.

UDP-MurNAc biosynthesis, anhMurNAc => UDP-MurNAc (module M00996, complete in this genome)
Step 1: 1,6-Anhydro-N-acetyl-beta-muramate <=> N-Acetylmuramic acid 6-phosphate. ATP + 1,6-Anhydro-N-acetyl-beta-muramate + H2O <=> ADP + N-Acetylmuramic acid 6-phosphate (R12755, EC 2.7.1.170). Catalysed by anhydro-N-acetylmuramic acid kinase: BBH56_07800.
Step 2: N-Acetylmuramic acid 6-phosphate <=> N-Acetylmuramate. N-Acetylmuramic acid 6-phosphate + H2O <=> N-Acetylmuramate + Orthophosphate (R11785, EC 3.1.3.105). Catalysed by N-acetyl-D-muramate 6-phosphate phosphatase: BBH56_02575.
Step 3: N-Acetylmuramate <=> N-Acetylmuramic acid alpha-1-phosphate. N-Acetylmuramate + ATP <=> N-Acetylmuramic acid alpha-1-phosphate + ADP (R11024, EC 2.7.1.221). Catalysed by N-acetylmuramate 1-kinase: BBH56_07210.
Step 4: N-Acetylmuramic acid alpha-1-phosphate <=> UDP-N-acetylmuramate. N-Acetylmuramic acid alpha-1-phosphate + UTP <=> UDP-N-acetylmuramate + Diphosphate (R11025, EC 2.7.7.99). Catalysed by N-acetyl-alpha-D-muramate 1-phosphate uridylyltransferase: BBH56_07205.

Serine biosynthesis, glycerate-3P => serine (module M00020, complete in this genome)
Step 1: 3-Phospho-D-glycerate <=> 3-Phosphonooxypyruvate. 3-Phospho-D-glycerate + NAD+ <=> 3-Phosphonooxypyruvate + NADH + H+ (R01513, EC 1.1.1.95). Catalysed by D-3-phosphoglycerate dehydrogenase / 2-oxoglutarate reductase: BBH56_02600.
Step 2: 3-Phosphonooxypyruvate <=> O-Phospho-L-serine. O-Phospho-L-serine + 2-Oxoglutarate <=> 3-Phosphonooxypyruvate + L-Glutamate (R04173, EC 2.6.1.52). Catalysed by phosphoserine aminotransferase: BBH56_02595.
Step 3: O-Phospho-L-serine <=> L-Serine. O-Phospho-L-serine + H2O <=> L-Serine + Orthophosphate (R00582, EC 3.1.3.3). Catalysed by phosphoserine phosphatase: BBH56_06355; phosphoserine / homoserine phosphotransferase: BBH56_05500.

Proline biosynthesis, glutamate => proline (module M00015, complete in this genome)
Step 1: L-Glutamate <=> L-Glutamyl 5-phosphate. ATP + L-Glutamate <=> ADP + L-Glutamyl 5-phosphate (R00239, EC 2.7.2.11). Catalysed by glutamate 5-kinase: BBH56_06740.
Step 2: L-Glutamyl 5-phosphate <=> L-Glutamate 5-semialdehyde. L-Glutamate 5-semialdehyde + Orthophosphate + NADP+ <=> L-Glutamyl 5-phosphate + NADPH + H+ (R03313, EC 1.2.1.41). Catalysed by glutamate-5-semialdehyde dehydrogenase: BBH56_07275.
Step 3: L-Glutamate 5-semialdehyde <=> (S)-1-Pyrroline-5-carboxylate. L-Glutamate 5-semialdehyde <=> (S)-1-Pyrroline-5-carboxylate + H2O (R03314). Non-enzymatic.
Step 4: (S)-1-Pyrroline-5-carboxylate <=> L-Proline. L-Proline + NADP+ <=> (S)-1-Pyrroline-5-carboxylate + NADPH + H+ (R01251, EC 1.5.1.2). Catalysed by pyrroline-5-carboxylate reductase: BBH56_00735.

UDP-Glc biosynthesis, Glc => UDP-Glc (module M00549, complete in this genome)
Step 1: alpha-D-Glucose <=> alpha-D-Glucose 6-phosphate. Reaction R01786 (BBH56_03245), as in step 1 of module M00001.
Step 2: alpha-D-Glucose 6-phosphate <=> D-Glucose 1-phosphate. D-Glucose 1-phosphate <=> alpha-D-Glucose 6-phosphate (R00959, EC 5.4.2.2). Catalysed by phosphomannomutase / phosphoglucomutase: BBH56_00225.
Step 3: D-Glucose 1-phosphate <=> UDP-glucose. UTP + D-Glucose 1-phosphate <=> Diphosphate + UDP-glucose (R00289, EC 2.7.7.9). Catalysed by UTP--glucose-1-phosphate uridylyltransferase: BBH56_02655.

Betaine biosynthesis, choline => betaine (module M00555, complete in this genome)
Step 1: Choline <=> Betaine aldehyde. Choline + Acceptor <=> Betaine aldehyde + Reduced acceptor (R01025, EC 1.1.99.1). Catalysed by choline dehydrogenase: BBH56_08025.
Step 2: Betaine aldehyde <=> Betaine. Betaine aldehyde + NAD+ + H2O <=> Betaine + NADH + 2 H+ (R02565, EC 1.2.1.8). Catalysed by betaine-aldehyde dehydrogenase: BBH56_08020. Alternatively: Betaine aldehyde + NADP+ + H2O <=> Betaine + NADPH + 2 H+ (R02566, EC 1.2.1.8). Catalysed by betaine-aldehyde dehydrogenase: BBH56_08020.

Phosphatidylcholine (PC) biosynthesis, PE => PC (module M00091, complete in this genome)
Step 1: Phosphatidylethanolamine <=> Phosphatidyl-N-methylethanolamine. S-Adenosyl-L-methionine + Phosphatidylethanolamine <=> S-Adenosyl-L-homocysteine + Phosphatidyl-N-methylethanolamine (R02056, EC 2.1.1.17). Catalysed by phosphatidylethanolamine/phosphatidyl-N-methylethanolamine N-methyltransferase: BBH56_03380.
Step 2: Phosphatidyl-N-methylethanolamine <=> Phosphatidyl-N-dimethylethanolamine. S-Adenosyl-L-methionine + Phosphatidyl-N-methylethanolamine <=> S-Adenosyl-L-homocysteine + Phosphatidyl-N-dimethylethanolamine (R03424, EC 2.1.1.71). Catalysed by phosphatidylethanolamine/phosphatidyl-N-methylethanolamine N-methyltransferase: BBH56_03380.
Step 3: Phosphatidyl-N-dimethylethanolamine <=> Phosphatidylcholine. S-Adenosyl-L-methionine + Phosphatidyl-N-dimethylethanolamine <=> S-Adenosyl-L-homocysteine + Phosphatidylcholine (R01320, EC 2.1.1.71). Catalysed by phosphatidylethanolamine/phosphatidyl-N-methylethanolamine N-methyltransferase: BBH56_03380.

Phosphatidylethanolamine (PE) biosynthesis, PA => PS => PE (module M00093, complete in this genome)
Step 1: Phosphatidate <=> CDP-diacylglycerol. CTP + Phosphatidate <=> Diphosphate + CDP-diacylglycerol (R01799, EC 2.7.7.41). Catalysed by phosphatidate cytidylyltransferase: BBH56_04330.
Step 2: CDP-diacylglycerol <=> Phosphatidylserine. CDP-diacylglycerol + L-Serine <=> CMP + Phosphatidylserine (R01800, EC 2.7.8.8). Catalysed by CDP-diacylglycerol---serine O-phosphatidyltransferase: BBH56_01715.
Step 3: Phosphatidylserine <=> Phosphatidylethanolamine. Phosphatidylserine <=> Phosphatidylethanolamine + CO2 (R02055, EC 4.1.1.65). Catalysed by phosphatidylserine decarboxylase: BBH56_06525.

Arginine biosynthesis, ornithine => arginine (module M00844, complete in this genome)
Step 1: Carbamoyl phosphate + L-Ornithine <=> L-Citrulline. Carbamoyl phosphate + L-Ornithine <=> Orthophosphate + L-Citrulline (R01398, EC 2.1.3.3). Catalysed by ornithine carbamoyltransferase: BBH56_06605.
Step 2: L-Citrulline + L-Aspartate <=> N-(L-Arginino)succinate. ATP + L-Citrulline + L-Aspartate <=> AMP + Diphosphate + N-(L-Arginino)succinate (R01954, EC 6.3.4.5). Catalysed by argininosuccinate synthase: BBH56_01590.
Step 3: N-(L-Arginino)succinate <=> L-Arginine + Fumarate. N-(L-Arginino)succinate <=> Fumarate + L-Arginine (R01086, EC 4.3.2.1). Catalysed by argininosuccinate lyase: BBH56_08810.

GDP-Man biosynthesis, Fru-6P => GDP-Man (module M01000, complete in this genome)
Step 1: D-Fructose 6-phosphate <=> D-Mannose 6-phosphate. D-Mannose 6-phosphate <=> D-Fructose 6-phosphate (R00772, EC 5.3.1.8). Catalysed by mannose-1-phosphate guanylyltransferase / mannose-6-phosphate isomerase: BBH56_07325.
Step 2: D-Mannose 6-phosphate <=> D-Mannose 1-phosphate (R01818, EC 5.4.2.8). Catalysed by phosphomannomutase: BBH56_08355; phosphomannomutase / phosphoglucomutase: BBH56_00225.
Step 3: D-Mannose 1-phosphate <=> GDP-mannose. GTP + D-Mannose 1-phosphate <=> Diphosphate + GDP-mannose (R00885, EC 2.7.7.13). Catalysed by mannose-1-phosphate guanylyltransferase / mannose-6-phosphate isomerase: BBH56_07325.

Glutathione biosynthesis, glutamate => glutathione (module M00118, complete in this genome)
Step 1: L-Glutamate <=> gamma-L-Glutamyl-L-cysteine. ATP + L-Glutamate + L-Cysteine <=> ADP + Orthophosphate + gamma-L-Glutamyl-L-cysteine (R00894, EC 6.3.2.2). Catalysed by glutamate---cysteine ligase: BBH56_03365.
Step 2: gamma-L-Glutamyl-L-cysteine <=> Glutathione. ATP + gamma-L-Glutamyl-L-cysteine + Glycine <=> ADP + Orthophosphate + Glutathione (R00497, EC 6.3.2.3). Catalysed by glutathione synthase: BBH56_00775.

Proline degradation, proline => glutamate (module M00970, complete in this genome)
Step 1: L-Proline <=> (S)-1-Pyrroline-5-carboxylate. L-Proline + Quinone <=> (S)-1-Pyrroline-5-carboxylate + Hydroquinone (R01253, EC 1.5.5.2). Catalysed by RHH-type transcriptional regulator, proline utilization regulon repressor / proline dehydrogenase / delta 1-pyrroline-5-carboxylate dehydrogenase: BBH56_09435.
Step 2: (S)-1-Pyrroline-5-carboxylate <=> L-Glutamate 5-semialdehyde. L-Glutamate 5-semialdehyde <=> (S)-1-Pyrroline-5-carboxylate + H2O (R03314). Non-enzymatic.
Step 3: L-Glutamate 5-semialdehyde <=> L-Glutamate. L-Glutamate 5-semialdehyde + NADP+ + H2O <=> L-Glutamate + NADPH + H+ (R13148, EC 1.2.1.88). Catalysed by RHH-type transcriptional regulator, proline utilization regulon repressor / proline dehydrogenase / delta 1-pyrroline-5-carboxylate dehydrogenase: BBH56_09435.

UDP-GlcA/GalA biosynthesis, UDP-Glc => UDP-GlcA => UDP-GalA (module M00999, complete in this genome)
Step 1: UDP-glucose <=> UDP-glucuronate. UDP-glucose + H2O + 2 NAD+ <=> UDP-glucuronate + 2 NADH + 2 H+ (R00286, EC 1.1.1.22). Catalysed by UDPglucose 6-dehydrogenase: BBH56_07330.
Step 2: UDP-glucuronate <=> UDP-D-galacturonate (R01385, EC 5.1.3.6). Catalysed by UDP-glucuronate 4-epimerase: BBH56_08350.

Reductive pentose phosphate cycle (Calvin cycle) (module M00165, partly present)
Step 1: CO2 + D-Ribulose 1,5-bisphosphate <=> 3-Phospho-D-glycerate. Reaction R00024. No gene is listed for this step.
Step 2: 3-Phospho-D-glycerate <=> 3-Phospho-D-glyceroyl phosphate. Reaction R01512 (BBH56_00850), as in step 7 of module M00001.
Step 3: 3-Phospho-D-glyceroyl phosphate <=> D-Glyceraldehyde 3-phosphate. Reaction R01061 (BBH56_00845), as in step 6 of module M00001.
Step 4: D-Glyceraldehyde 3-phosphate <=> Glycerone phosphate. Reaction R01015 (BBH56_02315), as in step 5 of module M00001.
Step 5: D-Glyceraldehyde 3-phosphate + Glycerone phosphate <=> D-Fructose 1,6-bisphosphate. Reaction R01068 (BBH56_03850), as in step 4 of module M00001.
Step 6: D-Fructose 1,6-bisphosphate <=> D-Fructose 6-phosphate. Reaction R00762. No gene is listed for this step.
Step 7: D-Fructose 6-phosphate + D-Glyceraldehyde 3-phosphate <=> D-Erythrose 4-phosphate + D-Xylulose 5-phosphate. Reaction R01067 (BBH56_00840, BBH56_05230), as in step 1 of module M00007.
Step 8: D-Erythrose 4-phosphate + Glycerone phosphate <=> Sedoheptulose 1,7-bisphosphate. Sedoheptulose 1,7-bisphosphate <=> Glycerone phosphate + D-Erythrose 4-phosphate (R01829, EC 4.1.2.13). Catalysed by fructose-bisphosphate aldolase, class I: BBH56_03850.
Step 9: From the product of step 7: D-Erythrose 4-phosphate + D-Fructose 6-phosphate <=> Sedoheptulose 7-phosphate + D-Glyceraldehyde 3-phosphate. Reaction R08575 (BBH56_05235), as in step 2 of module M00007.
Step 10: From the product of step 8: Sedoheptulose 1,7-bisphosphate <=> Sedoheptulose 7-phosphate. Reaction R01845. No gene is listed for this step.
Step 11: Sedoheptulose 7-phosphate + D-Glyceraldehyde 3-phosphate <=> D-Ribose 5-phosphate + D-Xylulose 5-phosphate. Reaction R01641 (BBH56_00840, BBH56_05230), as in step 3 of module M00007.
Step 12: D-Ribose 5-phosphate <=> D-Ribulose 5-phosphate. Reaction R01056 (BBH56_08230), as in step 5 of module M00007.
Step 13: From the product of step 11: D-Xylulose 5-phosphate <=> D-Ribulose 5-phosphate. Reaction R01529 (BBH56_00910), as in step 4 of module M00007.
Step 14: D-Ribulose 5-phosphate <=> D-Ribulose 1,5-bisphosphate. ATP + D-Ribulose 5-phosphate <=> ADP + D-Ribulose 1,5-bisphosphate (R01523, EC 2.7.1.19). Catalysed by phosphoribulokinase: BBH56_06010.

Pentose phosphate pathway (Pentose phosphate cycle) (module M00004, partly present)
Step 1: beta-D-Glucose 6-phosphate <=> D-Glucono-1,5-lactone 6-phosphate. Reaction R02736 (BBH56_03255), as in step 1 of module M00008. Alternatively: beta-D-Glucose 6-phosphate + NAD+ <=> D-Glucono-1,5-lactone 6-phosphate + NADH + H+ (R10907, EC 1.1.1.363). Catalysed by glucose-6-phosphate 1-dehydrogenase: BBH56_03255.
Step 2: D-Glucono-1,5-lactone 6-phosphate <=> 6-Phospho-D-gluconate. Reaction R02035 (BBH56_03250), as in step 2 of module M00008.
Step 3: 6-Phospho-D-gluconate <=> D-Ribulose 5-phosphate. Reaction R01528 or R10221. No gene is listed for this step.
Step 4: D-Ribulose 5-phosphate <=> D-Xylulose 5-phosphate. Reaction R01529 (BBH56_00910), as in step 4 of module M00007.
Step 5: From the product of step 3: D-Ribulose 5-phosphate <=> D-Ribose 5-phosphate. Reaction R01056 (BBH56_08230), as in step 5 of module M00007.
Step 6: D-Ribose 5-phosphate + D-Xylulose 5-phosphate <=> Sedoheptulose 7-phosphate + D-Glyceraldehyde 3-phosphate. Reaction R01641 (BBH56_00840, BBH56_05230), as in step 3 of module M00007.
Step 7: Sedoheptulose 7-phosphate + D-Glyceraldehyde 3-phosphate <=> D-Erythrose 4-phosphate + D-Fructose 6-phosphate. Reaction R08575 (BBH56_05235), as in step 2 of module M00007.
Step 8: D-Erythrose 4-phosphate + D-Xylulose 5-phosphate <=> D-Fructose 6-phosphate + D-Glyceraldehyde 3-phosphate. Reaction R01067 (BBH56_00840, BBH56_05230), as in step 1 of module M00007.
Step 9: D-Fructose 6-phosphate <=> alpha-D-Glucose 6-phosphate. Reaction R13199 (BBH56_01830), as in step 2 of module M00001.
Step 10: alpha-D-Glucose 6-phosphate <=> beta-D-Glucose 6-phosphate (R02739, EC 5.3.1.9). Catalysed by glucose-6-phosphate isomerase: BBH56_01830.

KDO2-lipid A biosynthesis, Raetz pathway, LpxL-LpxM type (module M00060, partly present)
Step 1: UDP-N-acetyl-alpha-D-glucosamine <=> UDP-3-O-(3-hydroxytetradecanoyl)-N-acetylglucosamine. (3R)-3-Hydroxytetradecanoyl-[acyl-carrier protein] + UDP-N-acetyl-alpha-D-glucosamine <=> Acyl-carrier protein + UDP-3-O-(3-hydroxytetradecanoyl)-N-acetylglucosamine (R04567, EC 2.3.1.129). Catalysed by UDP-N-acetylglucosamine acyltransferase: BBH56_04295.
Step 2: UDP-3-O-(3-hydroxytetradecanoyl)-N-acetylglucosamine <=> UDP-3-O-(3-hydroxytetradecanoyl)-D-glucosamine. UDP-3-O-(3-hydroxytetradecanoyl)-N-acetylglucosamine + H2O <=> UDP-3-O-(3-hydroxytetradecanoyl)-D-glucosamine + Acetate (R04587, EC 3.5.1.108). Catalysed by UDP-3-O-[3-hydroxymyristoyl] N-acetylglucosamine deacetylase: BBH56_06810.
Step 3: UDP-3-O-(3-hydroxytetradecanoyl)-D-glucosamine <=> UDP-2,3-bis(3-hydroxytetradecanoyl)glucosamine. UDP-3-O-(3-hydroxytetradecanoyl)-D-glucosamine + (3R)-3-Hydroxytetradecanoyl-[acyl-carrier protein] <=> UDP-2,3-bis(3-hydroxytetradecanoyl)glucosamine + Acyl-carrier protein (R04550, EC 2.3.1.191). Catalysed by UDP-3-O-[3-hydroxymyristoyl] glucosamine N-acyltransferase: BBH56_04305.
Step 4: UDP-2,3-bis(3-hydroxytetradecanoyl)glucosamine <=> Lipid X. UDP-2,3-bis(3-hydroxytetradecanoyl)glucosamine + H2O <=> UMP + Lipid X (R04549, EC 3.6.1.54). Catalysed by UDP-2,3-diacylglucosamine hydrolase: BBH56_06405.
Step 5: UDP-2,3-bis(3-hydroxytetradecanoyl)glucosamine + Lipid X <=> Lipid A disaccharide. UDP-2,3-bis(3-hydroxytetradecanoyl)glucosamine + Lipid X <=> UDP + Lipid A disaccharide (R04606, EC 2.4.1.182). Catalysed by lipid-A-disaccharide synthase: BBH56_04290.
Step 6: Lipid A disaccharide <=> 2,3,2'3'-Tetrakis(3-hydroxytetradecanoyl)-D-glucosaminyl-1,6-beta-D-glucosamine 1,4'-bisphosphate. ATP + Lipid A disaccharide <=> ADP + 2,3,2'3'-Tetrakis(3-hydroxytetradecanoyl)-D-glucosaminyl-1,6-beta-D-glucosamine 1,4'-bisphosphate (R04657, EC 2.7.1.130). Catalysed by tetraacyldisaccharide 4'-kinase: BBH56_04000.
Step 7: 2,3,2'3'-Tetrakis(3-hydroxytetradecanoyl)-D-glucosaminyl-1,6-beta-D-glucosamine 1,4'-bisphosphate <=> 3-Deoxy-D-manno-octulosonyl-lipid IV(A). 2,3,2'3'-Tetrakis(3-hydroxytetradecanoyl)-D-glucosaminyl-1,6-beta-D-glucosamine 1,4'-bisphosphate + CMP-3-deoxy-D-manno-octulosonate <=> 3-Deoxy-D-manno-octulosonyl-lipid IV(A) + CMP (R04658, EC 2.4.99.12). Catalysed by 3-deoxy-D-manno-octulosonic-acid transferase: BBH56_09295.
Step 8: 3-Deoxy-D-manno-octulosonyl-lipid IV(A) <=> KDO2-lipid IVA. 3-Deoxy-D-manno-octulosonyl-lipid IV(A) + CMP-3-deoxy-D-manno-octulosonate <=> KDO2-lipid IVA + CMP (R05074, EC 2.4.99.13). Catalysed by 3-deoxy-D-manno-octulosonic-acid transferase: BBH56_09295.
Step 9: KDO2-lipid IVA <=> Lauroyl-KDO2-lipid IV(A). Dodecanoyl-[acyl-carrier protein] + KDO2-lipid IVA <=> Lauroyl-KDO2-lipid IV(A) + Acyl-carrier protein (R05146, EC 2.3.1.241). Catalysed by Kdo2-lipid IVA lauroyltransferase/acyltransferase: BBH56_09230, BBH56_09275.
Step 10: Lauroyl-KDO2-lipid IV(A) <=> KDO2-lipid A. Reaction R05075. No gene is listed for this step.

Reductive citrate cycle (Arnon-Buchanan cycle) (module M00173, partly present)
Step 1: Acetyl-CoA <=> Pyruvate. Reaction R01196 or R10866. No gene is listed for this step.
Step 2: Pyruvate <=> Phosphoenolpyruvate. ATP + Pyruvate + H2O <=> AMP + Phosphoenolpyruvate + Orthophosphate (R00199, EC 2.7.9.2). Catalysed by pyruvate, water dikinase: BBH56_05110.
Step 3: Phosphoenolpyruvate <=> Oxaloacetate. Orthophosphate + Oxaloacetate <=> H2O + Phosphoenolpyruvate + CO2 (R00345, EC 4.1.1.31). Catalysed by phosphoenolpyruvate carboxylase: BBH56_00200.
Step 4: Oxaloacetate <=> (S)-Malate. Reaction R00342 (BBH56_07380), as in step 10 of module M00009.
Step 5: (S)-Malate <=> Fumarate. Reaction R01082 (aspA), as in step 9 of module M00009.
Step 6: Fumarate <=> Succinate. Reaction R02164 (BBH56_05445, BBH56_05440, BBH56_05455, BBH56_05450), as in step 8 of module M00009.
Step 7: Succinate <=> Succinyl-CoA. Reaction R00405 (BBH56_01115, BBH56_01110), as in step 7 of module M00009.
Step 8: Succinyl-CoA <=> 2-Oxoglutarate. Reaction R01197. No gene is listed for this step.
Step 9: 2-Oxoglutarate <=> Isocitrate. Reaction R00267 (BBH56_03635), as in step 3 of module M00009.
Step 10: Isocitrate <=> cis-Aconitate. Reaction R01900 (BBH56_05875), as in step 2 of module M00009.
Step 11: cis-Aconitate <=> Citrate. Reaction R01325 (BBH56_05875), as in step 2 of module M00009.
Step 12: Citrate <=> (3S)-Citryl-CoA. Reaction R01322. No gene is listed for this step.
Step 13: (3S)-Citryl-CoA <=> Oxaloacetate + Acetyl-CoA. Reaction R00354. No gene is listed for this step.

Pimeloyl-ACP biosynthesis, BioC-BioH pathway, malonyl-ACP => pimeloyl-ACP (module M00572, partly present)
Step 1: Malonyl-[acyl-carrier protein] <=> Malonyl-[acp] methyl ester. S-Adenosyl-L-methionine + Malonyl-[acyl-carrier protein] <=> S-Adenosyl-L-homocysteine + Malonyl-[acp] methyl ester (R09543, EC 2.1.1.197). Catalysed by malonyl-CoA O-methyltransferase: BBH56_00605.
Step 2: Malonyl-[acp] methyl ester <=> 3-Ketoglutaryl-[acp] methyl ester. Malonyl-[acp] methyl ester + Malonyl-[acyl-carrier protein] <=> 3-Ketoglutaryl-[acp] methyl ester + CO2 + Acyl-carrier protein (R10115, EC 2.3.1.179, 2.3.1.41). Catalysed by 3-oxoacyl-[acyl-carrier-protein] synthase I: BBH56_03815; 3-oxoacyl-[acyl-carrier-protein] synthase II: BBH56_03930.
Step 3: 3-Ketoglutaryl-[acp] methyl ester <=> 3-Hydroxyglutaryl-[acp] methyl ester. 3-Ketoglutaryl-[acp] methyl ester + NADPH + H+ <=> 3-Hydroxyglutaryl-[acp] methyl ester + NADP+ (R10116, EC 1.1.1.100). Catalysed by 3-oxoacyl-[acyl-carrier protein] reductase: BBH56_03025, fabG.
Step 4: 3-Hydroxyglutaryl-[acp] methyl ester <=> Enoylglutaryl-[acp] methyl ester. 3-Hydroxyglutaryl-[acp] methyl ester <=> Enoylglutaryl-[acp] methyl ester + H2O (R10117, EC 4.2.1.59). Catalysed by 3-hydroxyacyl-[acyl-carrier-protein] dehydratase: BBH56_04300.
Step 5: Enoylglutaryl-[acp] methyl ester <=> Glutaryl-[acp] methyl ester. Enoylglutaryl-[acp] methyl ester + NADPH + H+ <=> Glutaryl-[acp] methyl ester + NADP+ (R10118, EC 1.3.1.10). Catalysed by enoyl-[acyl-carrier protein] reductase I: BBH56_02080, BBH56_04815.
Step 6: Glutaryl-[acp] methyl ester <=> 3-Ketopimeloyl-[acp] methyl ester. Glutaryl-[acp] methyl ester + Malonyl-[acyl-carrier protein] <=> 3-Ketopimeloyl-[acp] methyl ester + CO2 + Acyl-carrier protein (R10119, EC 2.3.1.179, 2.3.1.41). Catalysed by 3-oxoacyl-[acyl-carrier-protein] synthase I: BBH56_03815; 3-oxoacyl-[acyl-carrier-protein] synthase II: BBH56_03930.
Step 7: 3-Ketopimeloyl-[acp] methyl ester <=> 3-Hydroxypimeloyl-[acp] methyl ester. 3-Ketopimeloyl-[acp] methyl ester + NADPH + H+ <=> 3-Hydroxypimeloyl-[acp] methyl ester + NADP+ (R10120, EC 1.1.1.100). Catalysed by 3-oxoacyl-[acyl-carrier protein] reductase: BBH56_03025, fabG.
Step 8: 3-Hydroxypimeloyl-[acp] methyl ester <=> Enoylpimeloyl-[acp] methyl ester. 3-Hydroxypimeloyl-[acp] methyl ester <=> Enoylpimeloyl-[acp] methyl ester + H2O (R10121, EC 4.2.1.59). Catalysed by 3-hydroxyacyl-[acyl-carrier-protein] dehydratase: BBH56_04300.
Step 9: Enoylpimeloyl-[acp] methyl ester <=> Pimeloyl-[acyl-carrier protein] methyl ester. Enoylpimeloyl-[acp] methyl ester + NADPH + H+ <=> Pimeloyl-[acyl-carrier protein] methyl ester + NADP+ (R10122, EC 1.3.1.10). Catalysed by enoyl-[acyl-carrier protein] reductase I: BBH56_02080, BBH56_04815.
Step 10: Pimeloyl-[acyl-carrier protein] methyl ester <=> Pimeloyl-[acyl-carrier protein]. Reaction R09725. No gene is listed for this step.

Deoxyribonucleotide biosynthesis, ADP/GDP/CDP/UDP => dATP/dGTP/dCTP/dUTP (module M00053, partly present)
Step 1: ADP <=> dADP. dADP + Thioredoxin disulfide + H2O <=> Thioredoxin + ADP (R02017, EC 1.17.4.1). Catalysed by ribonucleoside-diphosphate reductase alpha chain: BBH56_06235.
Step 2: dADP <=> dATP. ATP + dADP <=> ADP + dATP (R01137, EC 2.7.4.6). Catalysed by nucleoside-diphosphate kinase: BBH56_02205.
Step 3: New starting compound: GDP <=> dGDP. dGDP + Thioredoxin disulfide + H2O <=> GDP + Thioredoxin (R02019, EC 1.17.4.1). Catalysed by ribonucleoside-diphosphate reductase alpha chain: BBH56_06235.
Step 4: dGDP <=> dGTP. ATP + dGDP <=> ADP + dGTP (R01857, EC 2.7.4.6). Catalysed by nucleoside-diphosphate kinase: BBH56_02205.
Step 5: New starting compound: CDP <=> dCDP. dCDP + Thioredoxin disulfide + H2O <=> Thioredoxin + CDP (R02024, EC 1.17.4.1). Catalysed by ribonucleoside-diphosphate reductase alpha chain: BBH56_06235.
Step 6: dCDP <=> dCTP. ATP + dCDP <=> ADP + dCTP (R02326, EC 2.7.4.6). Catalysed by nucleoside-diphosphate kinase: BBH56_02205.
Step 7: New starting compound: UDP <=> dUDP. dUDP + Thioredoxin disulfide + H2O <=> Thioredoxin + UDP (R02018, EC 1.17.4.1). Catalysed by ribonucleoside-diphosphate reductase alpha chain: BBH56_06235.
Step 8: dUDP <=> dUTP. ATP + dUDP <=> ADP + dUTP (R02331, EC 2.7.4.6). Catalysed by nucleoside-diphosphate kinase: BBH56_02205.

Methionine biosynthesis, aspartate => homoserine => methionine (module M00017, partly present)
Step 1: L-Aspartate <=> 4-Phospho-L-aspartate. Reaction R00480 (BBH56_03430), as in step 1 of module M00016.
Step 2: 4-Phospho-L-aspartate <=> L-Aspartate 4-semialdehyde. Reaction R02291 (BBH56_06485), as in step 2 of module M00016.
Step 3: L-Aspartate 4-semialdehyde <=> L-Homoserine. Reaction R01773 (BBH56_04195), as in step 3 of module M00018. Alternatively: Reaction R01775 (BBH56_04195), as in step 3 of module M00018.
Step 4: L-Homoserine <=> O-Succinyl-L-homoserine. Succinyl-CoA + L-Homoserine <=> CoA + O-Succinyl-L-homoserine (R01777, EC 2.3.1.46). Catalysed by homoserine O-acetyltransferase/O-succinyltransferase: BBH56_00725.
Step 5: O-Succinyl-L-homoserine <=> L-Cystathionine. Reaction R03260. No gene is listed for this step.
Step 6: From the product of step 3: L-Homoserine <=> O-Phospho-L-homoserine. Reaction R01771 (BBH56_05500), as in step 4 of module M00018.
Step 7: O-Phospho-L-homoserine <=> L-Cystathionine. Reaction R13363. No gene is listed for this step.
Step 8: L-Cystathionine <=> L-Homocysteine. L-Cystathionine + H2O <=> L-Homocysteine + Ammonia + Pyruvate (R01286, EC 4.4.1.13). Catalysed by cysteine-S-conjugate beta-lyase: BBH56_08535.
Step 9: L-Homocysteine <=> L-Methionine. 5-Methyltetrahydrofolate + L-Homocysteine <=> Tetrahydrofolate + L-Methionine (R00946, EC 2.1.1.13). Catalysed by 5-methyltetrahydrofolate--homocysteine methyltransferase: BBH56_01450.

C5 isoprenoid biosynthesis, non-mevalonate pathway (module M00096, partly present)
Step 1: D-Glyceraldehyde 3-phosphate + Pyruvate <=> 1-Deoxy-D-xylulose 5-phosphate. Pyruvate + D-Glyceraldehyde 3-phosphate <=> 1-Deoxy-D-xylulose 5-phosphate + CO2 (R05636, EC 2.2.1.7). Catalysed by 1-deoxy-D-xylulose-5-phosphate synthase: BBH56_03825.
Step 2: 1-Deoxy-D-xylulose 5-phosphate <=> 2-C-Methyl-D-erythritol 4-phosphate. 2-C-Methyl-D-erythritol 4-phosphate + NADP+ <=> 1-Deoxy-D-xylulose 5-phosphate + NADPH + H+ (R05688, EC 1.1.1.267). Catalysed by 1-deoxy-D-xylulose-5-phosphate reductoisomerase: BBH56_04325.
Step 3: 2-C-Methyl-D-erythritol 4-phosphate <=> 4-(Cytidine 5'-diphospho)-2-C-methyl-D-erythritol. 2-C-Methyl-D-erythritol 4-phosphate + CTP <=> 4-(Cytidine 5'-diphospho)-2-C-methyl-D-erythritol + Diphosphate (R05633, EC 2.7.7.60). Catalysed by 2-C-methyl-D-erythritol 4-phosphate cytidylyltransferase: BBH56_04245.
Step 4: 4-(Cytidine 5'-diphospho)-2-C-methyl-D-erythritol <=> 2-Phospho-4-(cytidine 5'-diphospho)-2-C-methyl-D-erythritol. 4-(Cytidine 5'-diphospho)-2-C-methyl-D-erythritol + ATP <=> 2-Phospho-4-(cytidine 5'-diphospho)-2-C-methyl-D-erythritol + ADP (R05634, EC 2.7.1.148). Catalysed by 4-diphosphocytidyl-2-C-methyl-D-erythritol kinase: BBH56_07085.
Step 5: 2-Phospho-4-(cytidine 5'-diphospho)-2-C-methyl-D-erythritol <=> 2-C-Methyl-D-erythritol 2,4-cyclodiphosphate. 2-Phospho-4-(cytidine 5'-diphospho)-2-C-methyl-D-erythritol <=> 2-C-Methyl-D-erythritol 2,4-cyclodiphosphate + CMP (R05637, EC 4.6.1.12). Catalysed by 2-C-methyl-D-erythritol 2,4-cyclodiphosphate synthase: BBH56_04240.
Step 6: 2-C-Methyl-D-erythritol 2,4-cyclodiphosphate <=> 1-Hydroxy-2-methyl-2-butenyl 4-diphosphate. 2-C-Methyl-D-erythritol 2,4-cyclodiphosphate + 2 Reduced ferredoxin <=> 1-Hydroxy-2-methyl-2-butenyl 4-diphosphate + H2O + 2 Oxidized ferredoxin (R08689, EC 1.17.7.1). Catalysed by (E)-4-hydroxy-3-methylbut-2-enyl-diphosphate synthase: BBH56_04090. Alternatively: 1-Hydroxy-2-methyl-2-butenyl 4-diphosphate + H2O + Oxidized flavodoxin <=> 2-C-Methyl-D-erythritol 2,4-cyclodiphosphate + Reduced flavodoxin (R10859, EC 1.17.7.3). Catalysed by (E)-4-hydroxy-3-methylbut-2-enyl-diphosphate synthase: BBH56_04090.
Step 7: 1-Hydroxy-2-methyl-2-butenyl 4-diphosphate <=> Isopentenyl diphosphate. 1-Hydroxy-2-methyl-2-butenyl 4-diphosphate + 2 Reduced ferredoxin + 2 H+ <=> Isopentenyl diphosphate + 2 Oxidized ferredoxin + H2O (R05884, EC 1.17.7.4). Catalysed by 4-hydroxy-3-methylbut-2-en-1-yl diphosphate reductase: BBH56_06710.
Step 8: Isopentenyl diphosphate <=> Dimethylallyl diphosphate. Reaction R01123. No gene is listed for this step.

Ubiquinone biosynthesis, prokaryotes, chorismate (+ polyprenyl-PP) => ubiquinol (module M00117, partly present)
Step 1: Chorismate <=> 4-Hydroxybenzoate. 4-Hydroxybenzoate + Pyruvate <=> Chorismate (R01302, EC 4.1.3.40). Catalysed by chorismate lyase: BBH56_00590.
Step 2: 4-Hydroxybenzoate + all-trans-Polyprenyl diphosphate <=> 4-Hydroxy-3-polyprenylbenzoate. all-trans-Polyprenyl diphosphate + 4-Hydroxybenzoate <=> 4-Hydroxy-3-polyprenylbenzoate + Diphosphate (R05000, EC 2.5.1.39). Catalysed by 4-hydroxybenzoate polyprenyltransferase: BBH56_00595.
Step 3: 4-Hydroxy-3-polyprenylbenzoate <=> 2-Polyprenylphenol. Reaction R04985. No gene is listed for this step.
Step 4: 2-Polyprenylphenol <=> 2-Polyprenyl-6-hydroxyphenol. Reaction R08768. No gene is listed for this step.
Step 5: 2-Polyprenyl-6-hydroxyphenol <=> 2-Polyprenyl-6-methoxyphenol. 2-Polyprenyl-6-hydroxyphenol + S-Adenosyl-L-methionine <=> 2-Polyprenyl-6-methoxyphenol + S-Adenosyl-L-homocysteine (R08769, EC 2.1.1.222). Catalysed by 2-polyprenyl-6-hydroxyphenyl methylase / 3-demethylubiquinone-9 3-methyltransferase: BBH56_02580, BBH56_02700.
Step 6: 2-Polyprenyl-6-methoxyphenol <=> 2-Methoxy-6-all-trans-polyprenyl-1,4-benzoquinol. 2-Polyprenyl-6-methoxyphenol + Oxygen <=> 2-Methoxy-6-all-trans-polyprenyl-1,4-benzoquinol + H2O (R12658, EC 1.14.13.-). Catalysed by 2-octaprenyl-6-methoxyphenol hydroxylase: BBH56_08365.
Step 7: 2-Methoxy-6-all-trans-polyprenyl-1,4-benzoquinol <=> 5-Methoxy-2-methyl-3-(all-trans-polyprenyl)benzene-1,4-diol. S-Adenosyl-L-methionine + 2-Methoxy-6-all-trans-polyprenyl-1,4-benzoquinol <=> S-Adenosyl-L-homocysteine + 5-Methoxy-2-methyl-3-(all-trans-polyprenyl)benzene-1,4-diol (R09737, EC 2.1.1.201). Catalysed by demethylmenaquinone methyltransferase / 2-methoxy-6-polyprenyl-1,4-benzoquinol methylase: BBH56_08765.
Step 8: 5-Methoxy-2-methyl-3-(all-trans-polyprenyl)benzene-1,4-diol <=> 3-Demethylubiquinol. 5-Methoxy-2-methyl-3-(all-trans-polyprenyl)benzene-1,4-diol + Reduced acceptor + Oxygen <=> 3-Demethylubiquinol + Acceptor + H2O (R12067, EC 1.14.99.60). Catalysed by 3-demethoxyubiquinol 3-hydroxylase: BBH56_05560.
Step 9: 3-Demethylubiquinol <=> Ubiquinol. S-Adenosyl-L-methionine + 3-Demethylubiquinol <=> S-Adenosyl-L-homocysteine + Ubiquinol (R12657, EC 2.1.1.64). Catalysed by 2-polyprenyl-6-hydroxyphenyl methylase / 3-demethylubiquinone-9 3-methyltransferase: BBH56_02580, BBH56_02700.

Formaldehyde assimilation, serine pathway (module M00346, partly present)
Step 1: Glycine <=> L-Serine. 5,10-Methylenetetrahydrofolate + Glycine + H2O <=> Tetrahydrofolate + L-Serine (R00945, EC 2.1.2.1). Catalysed by glycine hydroxymethyltransferase: glyA (BBH56_01475).
Step 2: L-Serine <=> Hydroxypyruvate. Reaction R00588. No gene is listed for this step.
Step 3: Hydroxypyruvate <=> D-Glycerate. D-Glycerate + NAD+ <=> Hydroxypyruvate + NADH + H+ (R01388, EC 1.1.1.29). Catalysed by glycerate dehydrogenase: BBH56_03870.
Step 4: D-Glycerate <=> 2-Phospho-D-glycerate. D-Glycerate + ATP <=> 2-Phospho-D-glycerate + ADP (R08572, EC 2.7.1.165). Catalysed by glycerate 2-kinase: BBH56_04540.
Step 5: 2-Phospho-D-glycerate <=> Phosphoenolpyruvate. Reaction R00658 (BBH56_04255), as in step 9 of module M00001.
Step 6: Phosphoenolpyruvate <=> Oxaloacetate. Reaction R00345 (BBH56_00200), as in step 3 of module M00173.
Step 7: Oxaloacetate <=> (S)-Malate. Reaction R00342 (BBH56_07380), as in step 10 of module M00009.
Step 8: (S)-Malate <=> L-Malyl-CoA. Reaction R01256. No gene is listed for this step.
